Butanoate metabolism in an organism or community that the file does not name
Subsystem of AA3 (Toepfer-Lab/C7-maize-syncom), a genome-scale metabolic model of an organism or community that the file does not name. It holds 13 reactions and 9 genes.
The model file names no subsystems; reactions are grouped by the subsystem or pathway that their identifiers have in BiGG, VMH, KEGG or MetaCyc, so a group may be only a fragment of its pathway.

1. 3-HYDROXYBUTYRATE-DEHYDROGENASE-RXN (BDH), EC 1.1.1.30
   (R)-3-Hydroxybutanoate + NAD+ <=> Acetoacetate + H+ + NADH  (cytosol)
   Genes: WP_079235815.1 or WP_079238169.1 or WP_079238318.1

2. R R  butanediol dehydrogenase (BTDD_RR), EC 1.1.1.4
   R R 2 3 Butanediol + NAD+ <=> R Acetoin + H+ + NADH  (cytosol)
   Genes: WP_079237752.1

3. Acetoin dehydrogenase (ACTD), EC 1.1.1.303
   R Acetoin + NAD+ => Diacetyl + H+ + NADH  (cytosol)
   Genes: WP_079237188.1

4. ACTD_1
   Diacetyl + NADH + H+ => R Acetoin + NAD+  (cytosol)
   Genes: WP_079237807.1

5. Acetoin dehydrogenase (ACTDa)
   R Acetoin + NADP+ => Diacetyl + H+ + NADPH  (cytosol)
   Genes: WP_079237188.1

6. SAOR
   Diacetyl + NADH + H+ => S-acetoin + NAD+  (cytosol)
   Genes: WP_079237807.1

7. ARSR
   R Acetoin <=> S-acetoin  (cytosol)

8. Butyrate kinase (BUTKr), EC 2.7.2.7
   ATP + Butyrate (n-C4:0) <=> ADP + Butanoyl phosphate  (cytosol)

9. Phosphate butyryltransferase (PBUTT), EC 2.3.1.19
   Butanoyl-CoA + Phosphate <=> Butanoyl phosphate + CoA  (cytosol)

10. HCO3 equilibration reaction (HCO3E), EC 4.2.1.1
   CO2 + H2O <=> H+ + Bicarbonate  (cytosol)
   Genes: WP_079238375.1 (can also be spontaneous)

11. HMGL_2
   Hydroxymethylglutaryl CoA => Acetoacetate + Acetyl-CoA  (cytosol)
   Genes: WP_079235882.1

12. T2ECR
   Crotonoyl-CoA + H+ + NADPH => Butanoyl-CoA + NADP+  (cytosol)
   Genes: WP_079236336.1

13. Butyryl-coA reductase (NADH) (BTCOARx), EC 1.2.1.10, 1.2.1.57, 1.2.1.87
   Butanoyl-CoA + H+ + NADH => Butanal + CoA + NAD+  (cytosol)